A KEGG organism pathway
Organism: Ketobacter alkanivorans (Prokaryotes > Bacteria > other Gammaproteobacteria > Ketobacter) (part 2 of 8)
Genes are placed on KEGG's reference pathway by orthology. The organism may not use every step.

Reaction sequence 5:
(9) 1-(5'-Phosphoribosyl)-5-amino-4-(N-succinocarboxamide)-imidazole <=> 1-(5'-Phosphoribosyl)-5-amino-4-imidazolecarboxamide. 1-(5'-Phosphoribosyl)-5-amino-4-(N-succinocarboxamide)-imidazole <=> Fumarate + 1-(5'-Phosphoribosyl)-5-amino-4-imidazolecarboxamide (R04559, EC 4.3.2.2). Catalysed by adenylosuccinate lyase: Kalk_21025.
(10) 1-(5'-Phosphoribosyl)-5-amino-4-imidazolecarboxamide <=> 1-(5'-Phosphoribosyl)-5-formamido-4-imidazolecarboxamide. 10-Formyltetrahydrofolate + 1-(5'-Phosphoribosyl)-5-amino-4-imidazolecarboxamide <=> Tetrahydrofolate + 1-(5'-Phosphoribosyl)-5-formamido-4-imidazolecarboxamide (R04560, EC 2.1.2.3). Catalysed by phosphoribosylaminoimidazolecarboxamide formyltransferase / IMP cyclohydrolase: Kalk_15405.
(11) 1-(5'-Phosphoribosyl)-5-formamido-4-imidazolecarboxamide <=> IMP. IMP + H2O <=> 1-(5'-Phosphoribosyl)-5-formamido-4-imidazolecarboxamide (R01127, EC 3.5.4.10). Catalysed by phosphoribosylaminoimidazolecarboxamide formyltransferase / IMP cyclohydrolase: Kalk_15405.

Reaction sequence 6:
(1) Pyruvate <=> (S)-2-Acetolactate. (S)-2-Acetolactate + CO2 <=> 2 Pyruvate (R00226, EC 2.2.1.6). Catalysed by acetolactate synthase I/II/III large subunit: Kalk_02585, Kalk_05620, ilvB (Kalk_05675); acetolactate synthase I/III small subunit: Kalk_05670.
(2) (S)-2-Acetolactate <=> 3-Hydroxy-3-methyl-2-oxobutanoic acid (R05071, EC 1.1.1.86). Catalysed by ketol-acid reductoisomerase: Kalk_05665.
(3) 3-Hydroxy-3-methyl-2-oxobutanoic acid => (R)-2,3-Dihydroxy-3-methylbutanoate. (R)-2,3-Dihydroxy-3-methylbutanoate + NADP+ <=> 3-Hydroxy-3-methyl-2-oxobutanoic acid + NADPH + H+ (R04440, EC 1.1.1.86). Catalysed by ketol-acid reductoisomerase: Kalk_05665.
  Alternative to steps 2-3: (S)-2-Acetolactate => (R)-2,3-Dihydroxy-3-methylbutanoate. (R)-2,3-Dihydroxy-3-methylbutanoate + NADP+ <=> (S)-2-Acetolactate + NADPH + H+ (R04439, EC 1.1.1.86). Catalysed by ketol-acid reductoisomerase: Kalk_05665.
(4) (R)-2,3-Dihydroxy-3-methylbutanoate <=> 3-Methyl-2-oxobutanoic acid. (R)-2,3-Dihydroxy-3-methylbutanoate <=> 3-Methyl-2-oxobutanoic acid + H2O (R04441, EC 4.2.1.9). Catalysed by dihydroxy-acid dehydratase: Kalk_17795.
(5) 3-Methyl-2-oxobutanoic acid <=> L-Valine. L-Valine + 2-Oxoglutarate <=> 3-Methyl-2-oxobutanoic acid + L-Glutamate (R01214, EC 2.6.1.42). Catalysed by branched-chain amino acid aminotransferase: Kalk_13870.
(6) New starting compound: 2-Oxobutanoate <=> (S)-2-Aceto-2-hydroxybutanoate. Pyruvate + 2-Oxobutanoate <=> (S)-2-Aceto-2-hydroxybutanoate + CO2 (R08648, EC 2.2.1.6). Catalysed by acetolactate synthase I/II/III large subunit: Kalk_02585, Kalk_05620, ilvB; acetolactate synthase I/III small subunit: Kalk_05670.
(7) (S)-2-Aceto-2-hydroxybutanoate <=> (R)-3-Hydroxy-3-methyl-2-oxopentanoate (R05069, EC 1.1.1.86). Catalysed by ketol-acid reductoisomerase: Kalk_05665.
(8) (R)-3-Hydroxy-3-methyl-2-oxopentanoate => (R)-2,3-Dihydroxy-3-methylpentanoate. (R)-2,3-Dihydroxy-3-methylpentanoate + NADP+ <=> (R)-3-Hydroxy-3-methyl-2-oxopentanoate + NADPH + H+ (R05068, EC 1.1.1.86). Catalysed by ketol-acid reductoisomerase: Kalk_05665.
(9) (R)-2,3-Dihydroxy-3-methylpentanoate <=> (S)-3-Methyl-2-oxopentanoic acid. (R)-2,3-Dihydroxy-3-methylpentanoate <=> (S)-3-Methyl-2-oxopentanoic acid + H2O (R05070, EC 4.2.1.9). Catalysed by dihydroxy-acid dehydratase: Kalk_17795.
(10) (S)-3-Methyl-2-oxopentanoic acid <=> L-Isoleucine. L-Isoleucine + 2-Oxoglutarate <=> (S)-3-Methyl-2-oxopentanoic acid + L-Glutamate (R02199, EC 2.6.1.42). Catalysed by branched-chain amino acid aminotransferase: Kalk_13870.

Reaction sequence 7:
(1) L-Glutamate <=> L-Glutamyl-tRNA(Glu). tRNA(Glu) + L-Glutamate + ATP <=> L-Glutamyl-tRNA(Glu) + Diphosphate + AMP (R05578, EC 6.1.1.17). Catalysed by glutamyl-tRNA synthetase: Kalk_20645.
(2) L-Glutamyl-tRNA(Glu) <=> (S)-4-Amino-5-oxopentanoate. L-Glutamyl-tRNA(Glu) + NADPH + H+ <=> (S)-4-Amino-5-oxopentanoate + tRNA(Glu) + NADP+ (R04109, EC 1.2.1.70). Catalysed by glutamyl-tRNA reductase: Kalk_17045.
(3) (S)-4-Amino-5-oxopentanoate <=> 5-Aminolevulinate. 5-Aminolevulinate <=> (S)-4-Amino-5-oxopentanoate (R02272, EC 5.4.3.8). Catalysed by glutamate-1-semialdehyde 2,1-aminomutase: hemL (Kalk_16435).
(4) 5-Aminolevulinate <=> Porphobilinogen. 2 5-Aminolevulinate <=> Porphobilinogen + 2 H2O (R00036, EC 4.2.1.24). Catalysed by porphobilinogen synthase: Kalk_09095.
(5) Porphobilinogen <=> Hydroxymethylbilane. 4 Porphobilinogen + H2O <=> Hydroxymethylbilane + 4 Ammonia (R00084, EC 2.5.1.61). Catalysed by hydroxymethylbilane synthase: Kalk_09150.
(6) Hydroxymethylbilane <=> Uroporphyrinogen III. Hydroxymethylbilane <=> Uroporphyrinogen III + H2O (R03165, EC 4.2.1.75). Catalysed by uroporphyrinogen-III synthase: Kalk_09145.
(7) Uroporphyrinogen III <=> Coproporphyrinogen III. Uroporphyrinogen III <=> Coproporphyrinogen III + 4 CO2 (R03197, EC 4.1.1.37). Catalysed by uroporphyrinogen decarboxylase: Kalk_15685.
(8) Coproporphyrinogen III <=> Protoporphyrinogen IX. Coproporphyrinogen III + Oxygen <=> Protoporphyrinogen IX + 2 CO2 + 2 H2O (R03220, EC 1.3.3.3). Catalysed by coproporphyrinogen III oxidase: Kalk_11365. Alternatively: Coproporphyrinogen III + 2 S-Adenosyl-L-methionine <=> Protoporphyrinogen IX + 2 CO2 + 2 L-Methionine + 2 5'-Deoxyadenosine (R06895, EC 1.3.98.3). Catalysed by oxygen-independent coproporphyrinogen III oxidase: hemN (Kalk_04300).
(9) Protoporphyrinogen IX <=> Protoporphyrin. Protoporphyrinogen IX + 3 Acceptor <=> Protoporphyrin + 3 Reduced acceptor (R12605, EC 1.3.99.-). Catalysed by protoporphyrinogen IX oxidase: Kalk_06575.
(10) Protoporphyrin <=> Heme. Protoporphyrin + Fe2+ <=> Heme + 2 H+ (R00310, EC 4.98.1.1). Catalysed by protoporphyrin/coproporphyrin ferrochelatase: Kalk_04210.

Reaction sequence 8:
(1) alpha-D-Glucose <=> alpha-D-Glucose 6-phosphate. ATP + alpha-D-Glucose <=> ADP + alpha-D-Glucose 6-phosphate (R01786, EC 2.7.1.2). Catalysed by glucokinase: Kalk_19745.
(2) alpha-D-Glucose 6-phosphate <=> D-Fructose 6-phosphate (R13199, EC 5.3.1.9). Catalysed by glucose-6-phosphate isomerase: Kalk_00285, Kalk_19775.
(3) D-Fructose 6-phosphate <=> D-Fructose 1,6-bisphosphate. ATP + D-Fructose 6-phosphate <=> ADP + D-Fructose 1,6-bisphosphate (R00756, EC 2.7.1.11). Catalysed by ATP-dependent phosphofructokinase / diphosphate-dependent phosphofructokinase: Kalk_15985.
(4) D-Fructose 1,6-bisphosphate <=> Glycerone phosphate + D-Glyceraldehyde 3-phosphate (R01068, EC 4.1.2.13). Catalysed by fructose-bisphosphate aldolase, class II: Kalk_13160.
(5) Glycerone phosphate <=> D-Glyceraldehyde 3-phosphate. D-Glyceraldehyde 3-phosphate <=> Glycerone phosphate (R01015, EC 5.3.1.1). Catalysed by triosephosphate isomerase (TIM): Kalk_06845.
(6) D-Glyceraldehyde 3-phosphate <=> 3-Phospho-D-glyceroyl phosphate. D-Glyceraldehyde 3-phosphate + Orthophosphate + NAD+ <=> 3-Phospho-D-glyceroyl phosphate + NADH + H+ (R01061, EC 1.2.1.12). Catalysed by glyceraldehyde 3-phosphate dehydrogenase (phosphorylating): Kalk_00935, gap (Kalk_13145), gap (Kalk_19790), gap (Kalk_20090).
(7) 3-Phospho-D-glyceroyl phosphate <=> 3-Phospho-D-glycerate. ATP + 3-Phospho-D-glycerate <=> ADP + 3-Phospho-D-glyceroyl phosphate (R01512, EC 2.7.2.3). Catalysed by phosphoglycerate kinase: pgk (Kalk_13155).
(8) 3-Phospho-D-glycerate <=> 2-Phospho-D-glycerate. 2-Phospho-D-glycerate <=> 3-Phospho-D-glycerate (R01518, EC 5.4.2.11, 5.4.2.12). Catalysed by 2,3-bisphosphoglycerate-independent phosphoglycerate mutase: Kalk_08455; 2,3-bisphosphoglycerate-dependent phosphoglycerate mutase: Kalk_07240.
(9) 2-Phospho-D-glycerate <=> Phosphoenolpyruvate. 2-Phospho-D-glycerate <=> Phosphoenolpyruvate + H2O (R00658, EC 4.2.1.11). Catalysed by enolase 1/2/3: Kalk_04365.
(10) Phosphoenolpyruvate <=> Pyruvate. ATP + Pyruvate <=> ADP + Phosphoenolpyruvate (R00200, EC 2.7.1.40). Catalysed by pyruvate kinase: pyk (Kalk_07895), Kalk_08910, pyk (Kalk_11060).

Reaction sequence 9:
(1) L-Aspartate <=> 4-Phospho-L-aspartate. ATP + L-Aspartate <=> ADP + 4-Phospho-L-aspartate (R00480, EC 2.7.2.4). Catalysed by aspartate kinase: Kalk_04265, Kalk_09070.
(2) 4-Phospho-L-aspartate <=> L-Aspartate 4-semialdehyde. L-Aspartate 4-semialdehyde + Orthophosphate + NADP+ <=> 4-Phospho-L-aspartate + NADPH + H+ (R02291, EC 1.2.1.11). Catalysed by aspartate-semialdehyde dehydrogenase: Kalk_01635.
(3) L-Aspartate 4-semialdehyde <=> (2S,4S)-4-Hydroxy-2,3,4,5-tetrahydrodipicolinate. L-Aspartate 4-semialdehyde + Pyruvate <=> (2S,4S)-4-Hydroxy-2,3,4,5-tetrahydrodipicolinate + H2O (R10147, EC 4.3.3.7). Catalysed by 4-hydroxy-tetrahydrodipicolinate synthase: Kalk_20030.
(4) (2S,4S)-4-Hydroxy-2,3,4,5-tetrahydrodipicolinate <=> 2,3,4,5-Tetrahydrodipicolinate. 2,3,4,5-Tetrahydrodipicolinate + NAD+ + H2O <=> (2S,4S)-4-Hydroxy-2,3,4,5-tetrahydrodipicolinate + NADH + H+ (R04198, EC 1.17.1.8). Catalysed by 4-hydroxy-tetrahydrodipicolinate reductase: Kalk_06915. Alternatively: 2,3,4,5-Tetrahydrodipicolinate + NADP+ + H2O <=> (2S,4S)-4-Hydroxy-2,3,4,5-tetrahydrodipicolinate + NADPH + H+ (R04199, EC 1.17.1.8). Catalysed by 4-hydroxy-tetrahydrodipicolinate reductase: Kalk_06915.
(5) 2,3,4,5-Tetrahydrodipicolinate <=> N-Succinyl-2-L-amino-6-oxoheptanedioate. Succinyl-CoA + 2,3,4,5-Tetrahydrodipicolinate + H2O <=> CoA + N-Succinyl-2-L-amino-6-oxoheptanedioate (R04365, EC 2.3.1.117). Catalysed by 2,3,4,5-tetrahydropyridine-2,6-dicarboxylate N-succinyltransferase: dapD (Kalk_04610).
(6) N-Succinyl-2-L-amino-6-oxoheptanedioate <=> N-Succinyl-LL-2,6-diaminoheptanedioate. N-Succinyl-LL-2,6-diaminoheptanedioate + 2-Oxoglutarate <=> N-Succinyl-2-L-amino-6-oxoheptanedioate + L-Glutamate (R04475, EC 2.6.1.17). Catalysed by acetylornithine/N-succinyldiaminopimelate aminotransferase: Kalk_19460; N-succinyldiaminopimelate aminotransferase: Kalk_04605.
(7) N-Succinyl-LL-2,6-diaminoheptanedioate <=> LL-2,6-Diaminoheptanedioate. N-Succinyl-LL-2,6-diaminoheptanedioate + H2O <=> Succinate + LL-2,6-Diaminoheptanedioate (R02734, EC 3.5.1.18). Catalysed by succinyl-diaminopimelate desuccinylase: Kalk_04625.
(8) LL-2,6-Diaminoheptanedioate <=> meso-2,6-Diaminoheptanedioate (R02735, EC 5.1.1.7). Catalysed by diaminopimelate epimerase: Kalk_09240.
(9) meso-2,6-Diaminoheptanedioate <=> L-Lysine. meso-2,6-Diaminoheptanedioate <=> L-Lysine + CO2 (R00451, EC 4.1.1.20). Catalysed by diaminopimelate decarboxylase: lysA (Kalk_09235).

Reaction sequence 10:
(1) Cob(II)yrinate a,c diamide <=> Adenosyl cobyrinate a,c diamide. 2 ATP + 2 Cob(II)yrinate a,c diamide + [Reduced NADPH---hemoprotein reductase] <=> 2 Triphosphate + 2 Adenosyl cobyrinate a,c diamide + [Oxidized NADPH---hemoprotein reductase] (R12184, EC 2.5.1.17). Catalysed by cob(I)alamin adenosyltransferase: Kalk_17595; cob(I)alamin adenosyltransferase: cobO (Kalk_02830).
(2) Adenosyl cobyrinate a,c diamide <=> Adenosyl cobyrinate hexaamide. Adenosyl cobyrinate a,c diamide + 4 L-Glutamine + 4 ATP + 4 H2O <=> Adenosyl cobyrinate hexaamide + 4 L-Glutamate + 4 Orthophosphate + 4 ADP (R05225, EC 6.3.5.10). Catalysed by adenosylcobyric acid synthase: Kalk_17570.
(3) Adenosyl cobyrinate hexaamide <=> Adenosyl cobinamide. ATP + Adenosyl cobyrinate hexaamide + (R)-1-Aminopropan-2-ol <=> ADP + Orthophosphate + Adenosyl cobinamide (R07302, EC 6.3.1.10). Catalysed by cobalamin biosynthesis protein CobC: Kalk_17560; adenosylcobinamide-phosphate synthase: Kalk_17565.
(4) Adenosyl cobinamide <=> Adenosyl cobinamide phosphate. Adenosyl cobinamide + ATP <=> Adenosyl cobinamide phosphate + ADP (R05221, EC 2.7.1.156). Catalysed by adenosylcobinamide kinase / adenosylcobinamide-phosphate guanylyltransferase: Kalk_17590. Alternatively: Adenosyl cobinamide + GTP <=> Adenosyl cobinamide phosphate + GDP (R06558, EC 2.7.1.156). Catalysed by adenosylcobinamide kinase / adenosylcobinamide-phosphate guanylyltransferase: Kalk_17590.
  Alternative to steps 3-4: Adenosyl cobyrinate hexaamide <=> Adenosyl cobinamide phosphate. Adenosyl cobyrinate hexaamide + D-1-Aminopropan-2-ol O-phosphate + ATP <=> Adenosyl cobinamide phosphate + ADP + Orthophosphate (R06529, EC 6.3.1.10). Catalysed by cobalamin biosynthesis protein CobC: Kalk_17560; adenosylcobinamide-phosphate synthase: Kalk_17565.
(5) Adenosyl cobinamide phosphate <=> Adenosine-GDP-cobinamide. Adenosyl cobinamide phosphate + GTP <=> Adenosine-GDP-cobinamide + Diphosphate (R05222, EC 2.7.7.62). Catalysed by adenosylcobinamide kinase / adenosylcobinamide-phosphate guanylyltransferase: Kalk_17590.
(6) New starting compound: Dimethylbenzimidazole <=> N1-(5-Phospho-alpha-D-ribosyl)-5,6-dimethylbenzimidazole. Nicotinate D-ribonucleotide + Dimethylbenzimidazole <=> Nicotinate + N1-(5-Phospho-alpha-D-ribosyl)-5,6-dimethylbenzimidazole + H+ (R04148, EC 2.4.2.21). Catalysed by nicotinate-nucleotide--dimethylbenzimidazole phosphoribosyltransferase: cobT (Kalk_17585).
(7) N1-(5-Phospho-alpha-D-ribosyl)-5,6-dimethylbenzimidazole <=> alpha-Ribazole. N1-(5-Phospho-alpha-D-ribosyl)-5,6-dimethylbenzimidazole + H2O <=> alpha-Ribazole + Orthophosphate (R04594, EC 3.1.3.73). Catalysed by alpha-ribazole phosphatase: Kalk_17580.
(8) Adenosine-GDP-cobinamide + alpha-Ribazole <=> Cobamide coenzyme. Cobamide coenzyme + GMP <=> Adenosine-GDP-cobinamide + alpha-Ribazole (R05223, EC 2.7.8.26). Catalysed by adenosylcobinamide-GDP ribazoletransferase: Kalk_17575.

Reaction sequence 11:
(1) GTP <=> 2,5-Diamino-6-(5-phospho-D-ribosylamino)pyrimidin-4(3H)-one. GTP + 4 H2O <=> Formate + 2,5-Diamino-6-(5-phospho-D-ribosylamino)pyrimidin-4(3H)-one + 2 Orthophosphate (R00425, EC 3.5.4.25). Catalysed by 3,4-dihydroxy 2-butanone 4-phosphate synthase / GTP cyclohydrolase II: ribB (Kalk_15150).
(2) 2,5-Diamino-6-(5-phospho-D-ribosylamino)pyrimidin-4(3H)-one <=> 5-Amino-6-(5'-phosphoribosylamino)uracil. 2,5-Diamino-6-(5-phospho-D-ribosylamino)pyrimidin-4(3H)-one + H2O <=> 5-Amino-6-(5'-phosphoribosylamino)uracil + Ammonia (R03459, EC 3.5.4.26). Catalysed by diaminohydroxyphosphoribosylaminopyrimidine deaminase / 5-amino-6-(5-phosphoribosylamino)uracil reductase: ribD (Kalk_15140).
(3) 5-Amino-6-(5'-phosphoribosylamino)uracil <=> 5-Amino-6-(5'-phospho-D-ribitylamino)uracil. 5-Amino-6-(5'-phospho-D-ribitylamino)uracil + NADP+ <=> 5-Amino-6-(5'-phosphoribosylamino)uracil + NADPH + H+ (R03458, EC 1.1.1.193). Catalysed by diaminohydroxyphosphoribosylaminopyrimidine deaminase / 5-amino-6-(5-phosphoribosylamino)uracil reductase: ribD.
(4) 5-Amino-6-(5'-phospho-D-ribitylamino)uracil <=> 5-Amino-6-(1-D-ribitylamino)uracil. 5-Amino-6-(5'-phospho-D-ribitylamino)uracil + H2O <=> 5-Amino-6-(1-D-ribitylamino)uracil + Orthophosphate (R07280, EC 3.1.3.104). Catalysed by FMN hydrolase / 5-amino-6-(5-phospho-D-ribitylamino)uracil phosphatase: Kalk_09270.
(5) New starting compound: D-Ribulose 5-phosphate <=> L-3,4-Dihydroxybutan-2-one 4-phosphate. D-Ribulose 5-phosphate <=> L-3,4-Dihydroxybutan-2-one 4-phosphate + Formate (R07281, EC 4.1.99.12). Catalysed by 3,4-dihydroxy 2-butanone 4-phosphate synthase / GTP cyclohydrolase II: ribB.
(6) 5-Amino-6-(1-D-ribitylamino)uracil + L-3,4-Dihydroxybutan-2-one 4-phosphate <=> 6,7-Dimethyl-8-(D-ribityl)lumazine. 5-Amino-6-(1-D-ribitylamino)uracil + L-3,4-Dihydroxybutan-2-one 4-phosphate <=> 6,7-Dimethyl-8-(D-ribityl)lumazine + 2 H2O + Orthophosphate (R04457, EC 2.5.1.78). Catalysed by 6,7-dimethyl-8-ribityllumazine synthase: Kalk_15155.
(7) 6,7-Dimethyl-8-(D-ribityl)lumazine <=> Riboflavin. 2 6,7-Dimethyl-8-(D-ribityl)lumazine <=> Riboflavin + 5-Amino-6-(1-D-ribitylamino)uracil (R00066, EC 2.5.1.9). Catalysed by riboflavin synthase: Kalk_15145.
(8) Riboflavin <=> FMN. ATP + Riboflavin <=> ADP + FMN (R00549, EC 2.7.1.26). Catalysed by riboflavin kinase / FMN adenylyltransferase: ribF (Kalk_05825).
(9) FMN <=> FAD. ATP + FMN <=> Diphosphate + FAD (R00161, EC 2.7.7.2). Catalysed by riboflavin kinase / FMN adenylyltransferase: ribF.

Reaction sequence 12 (genes listed for only part of it):
(1) 5-Phospho-alpha-D-ribose 1-diphosphate <=> 1-(5-Phospho-D-ribosyl)-ATP. 1-(5-Phospho-D-ribosyl)-ATP + Diphosphate <=> ATP + 5-Phospho-alpha-D-ribose 1-diphosphate (R01071, EC 2.4.2.17). Catalysed by ATP phosphoribosyltransferase: Kalk_17255; ATP phosphoribosyltransferase regulatory subunit: Kalk_14950.
(2) 1-(5-Phospho-D-ribosyl)-ATP <=> Phosphoribosyl-AMP. 1-(5-Phospho-D-ribosyl)-ATP + H2O <=> Phosphoribosyl-AMP + Diphosphate (R04035, EC 3.6.1.31). Catalysed by phosphoribosyl-ATP pyrophosphohydrolase: Kalk_07395.
(3) Phosphoribosyl-AMP <=> 5-(5-Phospho-D-ribosylaminoformimino)-1-(5-phosphoribosyl)-imidazole-4-carboxamide. Phosphoribosyl-AMP + H2O <=> 5-(5-Phospho-D-ribosylaminoformimino)-1-(5-phosphoribosyl)-imidazole-4-carboxamide (R04037, EC 3.5.4.19). Catalysed by phosphoribosyl-AMP cyclohydrolase: Kalk_01255.
(4) 5-(5-Phospho-D-ribosylaminoformimino)-1-(5-phosphoribosyl)-imidazole-4-carboxamide <=> N-(5'-Phospho-D-1'-ribulosylformimino)-5-amino-1-(5''-phospho-D-ribosyl)-4-imidazolecarboxamide (R04640, EC 5.3.1.16). Catalysed by phosphoribosylformimino-5-aminoimidazole carboxamide ribotide isomerase: hisA (Kalk_08525).
(5) N-(5'-Phospho-D-1'-ribulosylformimino)-5-amino-1-(5''-phospho-D-ribosyl)-4-imidazolecarboxamide <=> D-erythro-1-(Imidazol-4-yl)glycerol 3-phosphate. N-(5'-Phospho-D-1'-ribulosylformimino)-5-amino-1-(5''-phospho-D-ribosyl)-4-imidazolecarboxamide + L-Glutamine <=> D-erythro-1-(Imidazol-4-yl)glycerol 3-phosphate + 1-(5'-Phosphoribosyl)-5-amino-4-imidazolecarboxamide + L-Glutamate (R04558, EC 4.3.2.10). Catalysed by imidazole glycerol-phosphate synthase subunit HisF: Kalk_08520; imidazole glycerol-phosphate synthase subunit HisH: hisH (Kalk_08530).
(6) D-erythro-1-(Imidazol-4-yl)glycerol 3-phosphate <=> 3-(Imidazol-4-yl)-2-oxopropyl phosphate. D-erythro-1-(Imidazol-4-yl)glycerol 3-phosphate <=> 3-(Imidazol-4-yl)-2-oxopropyl phosphate + H2O (R03457, EC 4.2.1.19). Catalysed by imidazoleglycerol-phosphate dehydratase: Kalk_08535.
(7) 3-(Imidazol-4-yl)-2-oxopropyl phosphate <=> L-Histidinol phosphate. L-Histidinol phosphate + 2-Oxoglutarate <=> 3-(Imidazol-4-yl)-2-oxopropyl phosphate + L-Glutamate (R03243, EC 2.6.1.9). Catalysed by histidinol-phosphate aminotransferase: Kalk_03680, Kalk_17265.
(8) L-Histidinol phosphate <=> L-Histidinol. Reaction R03013. No gene is listed for this step.
(9) L-Histidinol <=> L-Histidinal. L-Histidinol + NAD+ <=> L-Histidinal + NADH + H+ (R03012, EC 1.1.1.23). Catalysed by histidinol dehydrogenase: hisD (Kalk_17260).
(10) L-Histidinal <=> L-Histidine. L-Histidinal + H2O + NAD+ <=> L-Histidine + NADH + H+ (R01163, EC 1.1.1.23). Catalysed by histidinol dehydrogenase: hisD.

Reaction sequence 13:
(1) L-Leucine <=> 4-Methyl-2-oxopentanoate. L-Leucine + 2-Oxoglutarate <=> 4-Methyl-2-oxopentanoate + L-Glutamate (R01090, EC 2.6.1.42). Catalysed by branched-chain amino acid aminotransferase: Kalk_13870.
(2) 4-Methyl-2-oxopentanoate + Enzyme N6-(lipoyl)lysine => [Dihydrolipoyllysine-residue (2-methylpropanoyl)transferase] S-(3-methylbutanoyl)dihydrolipoyllysine. 4-Methyl-2-oxopentanoate + Thiamin diphosphate <=> 3-Methyl-1-hydroxybutyl-ThPP + CO2 (R07601, EC 1.2.4.4). Catalysed by 2-oxoisovalerate dehydrogenase E1 component subunit alpha: pdhA (Kalk_04720); 2-oxoisovalerate dehydrogenase E1 component subunit beta: Kalk_04725. Then: 3-Methyl-1-hydroxybutyl-ThPP + Enzyme N6-(lipoyl)lysine <=> [Dihydrolipoyllysine-residue (2-methylpropanoyl)transferase] S-(3-methylbutanoyl)dihydrolipoyllysine + Thiamin diphosphate (R07602, EC 1.2.4.4). Catalysed by 2-oxoisovalerate dehydrogenase E1 component subunit alpha: pdhA; 2-oxoisovalerate dehydrogenase E1 component subunit beta: Kalk_04725.
(3) [Dihydrolipoyllysine-residue (2-methylpropanoyl)transferase] S-(3-methylbutanoyl)dihydrolipoyllysine <=> 3-Methylbutanoyl-CoA + Enzyme N6-(dihydrolipoyl)lysine. 3-Methylbutanoyl-CoA + Enzyme N6-(dihydrolipoyl)lysine <=> CoA + [Dihydrolipoyllysine-residue (2-methylpropanoyl)transferase] S-(3-methylbutanoyl)dihydrolipoyllysine (R04097, EC 2.3.1.168). Catalysed by 2-oxoisovalerate dehydrogenase E2 component (dihydrolipoyl transacylase): Kalk_04730.
(4) Enzyme N6-(dihydrolipoyl)lysine <=> Enzyme N6-(lipoyl)lysine. Reaction R07618 (lpdA), as in step 6 of reaction sequence 3.
(5) From the product of step 3: 3-Methylbutanoyl-CoA <=> 3-Methylcrotonyl-CoA. 3-Methylbutanoyl-CoA + FAD <=> 3-Methylcrotonyl-CoA + FADH2 (R04095, EC 1.3.8.4, 1.3.8.7). Catalysed by acyl-CoA dehydrogenase: Kalk_00710, Kalk_05365, Kalk_07085, Kalk_08090, Kalk_09460, Kalk_18595, Kalk_20485, Kalk_20970; isovaleryl-CoA dehydrogenase: Kalk_02240.
(6) 3-Methylcrotonyl-CoA <=> 3-Methylglutaconyl-CoA. ATP + 3-Methylcrotonyl-CoA + HCO3- <=> ADP + Orthophosphate + 3-Methylglutaconyl-CoA (R04138, EC 6.4.1.4). Catalysed by 3-methylcrotonyl-CoA carboxylase alpha subunit: Kalk_02225, Kalk_08095; 3-methylcrotonyl-CoA carboxylase beta subunit: Kalk_02235, Kalk_08105.
(7) 3-Methylglutaconyl-CoA <=> (S)-3-Hydroxy-3-methylglutaryl-CoA. (S)-3-Hydroxy-3-methylglutaryl-CoA <=> 3-Methylglutaconyl-CoA + H2O (R02085, EC 4.2.1.18). Catalysed by methylglutaconyl-CoA hydratase: Kalk_02230, Kalk_08100.
(8) (S)-3-Hydroxy-3-methylglutaryl-CoA <=> Acetoacetate. (S)-3-Hydroxy-3-methylglutaryl-CoA <=> Acetyl-CoA + Acetoacetate (R01360, EC 4.1.3.4). Catalysed by hydroxymethylglutaryl-CoA lyase: Kalk_11705.

Reaction sequence 14:
(1) Chorismate <=> 4-Hydroxybenzoate. 4-Hydroxybenzoate + Pyruvate <=> Chorismate (R01302, EC 4.1.3.40). Catalysed by chorismate lyase: Kalk_12605.
(2) 4-Hydroxybenzoate + all-trans-Polyprenyl diphosphate <=> 4-Hydroxy-3-polyprenylbenzoate. all-trans-Polyprenyl diphosphate + 4-Hydroxybenzoate <=> 4-Hydroxy-3-polyprenylbenzoate + Diphosphate (R05000, EC 2.5.1.39). Catalysed by 4-hydroxybenzoate polyprenyltransferase: Kalk_12600.
(3) 4-Hydroxy-3-polyprenylbenzoate <=> 2-Polyprenylphenol. 2-Polyprenylphenol + CO2 <=> 4-Hydroxy-3-polyprenylbenzoate (R04985, EC 4.1.1.98). Catalysed by 4-hydroxy-3-polyprenylbenzoate decarboxylase: Kalk_19410; flavin prenyltransferase: Kalk_19415.
(4) 2-Polyprenylphenol <=> 2-Polyprenyl-6-hydroxyphenol. 2-Polyprenylphenol + NADPH + H+ + Oxygen <=> 2-Polyprenyl-6-hydroxyphenol + NADP+ + H2O (R08768, EC 1.14.13.240). Catalysed by 2-polyprenylphenol 6-hydroxylase: Kalk_13485.
(5) 2-Polyprenyl-6-hydroxyphenol <=> 2-Polyprenyl-6-methoxyphenol. 2-Polyprenyl-6-hydroxyphenol + S-Adenosyl-L-methionine <=> 2-Polyprenyl-6-methoxyphenol + S-Adenosyl-L-homocysteine (R08769, EC 2.1.1.222). Catalysed by 2-polyprenyl-6-hydroxyphenyl methylase / 3-demethylubiquinone-9 3-methyltransferase: Kalk_00125, Kalk_03710.
(6) 2-Polyprenyl-6-methoxyphenol <=> 2-Methoxy-6-all-trans-polyprenyl-1,4-benzoquinol. 2-Polyprenyl-6-methoxyphenol + Oxygen <=> 2-Methoxy-6-all-trans-polyprenyl-1,4-benzoquinol + H2O (R12658, EC 1.14.13.-). Catalysed by 2-octaprenyl-6-methoxyphenol hydroxylase: Kalk_13480.
(7) 2-Methoxy-6-all-trans-polyprenyl-1,4-benzoquinol <=> 5-Methoxy-2-methyl-3-(all-trans-polyprenyl)benzene-1,4-diol. S-Adenosyl-L-methionine + 2-Methoxy-6-all-trans-polyprenyl-1,4-benzoquinol <=> S-Adenosyl-L-homocysteine + 5-Methoxy-2-methyl-3-(all-trans-polyprenyl)benzene-1,4-diol (R09737, EC 2.1.1.201). Catalysed by demethylmenaquinone methyltransferase / 2-methoxy-6-polyprenyl-1,4-benzoquinol methylase: Kalk_07380.
(8) 5-Methoxy-2-methyl-3-(all-trans-polyprenyl)benzene-1,4-diol <=> 3-Demethylubiquinol. 5-Methoxy-2-methyl-3-(all-trans-polyprenyl)benzene-1,4-diol + Reduced acceptor + Oxygen <=> 3-Demethylubiquinol + Acceptor + H2O (R12067, EC 1.14.99.60). Catalysed by 3-demethoxyubiquinol 3-hydroxylase: Kalk_07660, Kalk_15365.
(9) 3-Demethylubiquinol <=> Ubiquinol. S-Adenosyl-L-methionine + 3-Demethylubiquinol <=> S-Adenosyl-L-homocysteine + Ubiquinol (R12657, EC 2.1.1.64). Catalysed by 2-polyprenyl-6-hydroxyphenyl methylase / 3-demethylubiquinone-9 3-methyltransferase: Kalk_00125, Kalk_03710.

Reaction sequence 15:
(1) Oxaloacetate <=> Phosphoenolpyruvate. ATP + Oxaloacetate <=> ADP + Phosphoenolpyruvate + CO2 (R00341, EC 4.1.1.49). Catalysed by phosphoenolpyruvate carboxykinase (ATP): Kalk_08690.
(2) Phosphoenolpyruvate <=> 2-Phospho-D-glycerate. Reaction R00658 (Kalk_04365), as in step 9 of reaction sequence 8.
(3) 2-Phospho-D-glycerate <=> 3-Phospho-D-glycerate. Reaction R01518 (Kalk_08455, Kalk_07240), as in step 8 of reaction sequence 8.
(4) 3-Phospho-D-glycerate <=> 3-Phospho-D-glyceroyl phosphate. Reaction R01512 (pgk), as in step 7 of reaction sequence 8.
(5) 3-Phospho-D-glyceroyl phosphate <=> D-Glyceraldehyde 3-phosphate. Reaction R01061 (Kalk_00935, gap), as in step 6 of reaction sequence 8.
(6) D-Glyceraldehyde 3-phosphate <=> Glycerone phosphate. Reaction R01015 (Kalk_06845), as in step 5 of reaction sequence 8.
(7) Glycerone phosphate + D-Glyceraldehyde 3-phosphate <=> D-Fructose 1,6-bisphosphate. Reaction R01068 (Kalk_13160), as in step 4 of reaction sequence 8.
(8) D-Fructose 1,6-bisphosphate <=> D-Fructose 6-phosphate. D-Fructose 1,6-bisphosphate + H2O <=> D-Fructose 6-phosphate + Orthophosphate (R00762, EC 3.1.3.11). Catalysed by fructose-1,6-bisphosphatase I: Kalk_08770.

Reaction sequence 16:
(1) L-Glutamyl-tRNA(Glu) <=> (S)-4-Amino-5-oxopentanoate. Reaction R04109 (Kalk_17045), as in step 2 of reaction sequence 7.
(2) (S)-4-Amino-5-oxopentanoate <=> 5-Aminolevulinate. Reaction R02272 (hemL), as in step 3 of reaction sequence 7.
(3) 5-Aminolevulinate <=> Porphobilinogen. Reaction R00036 (Kalk_09095), as in step 4 of reaction sequence 7.
(4) Porphobilinogen <=> Hydroxymethylbilane. Reaction R00084 (Kalk_09150), as in step 5 of reaction sequence 7.
(5) Hydroxymethylbilane <=> Uroporphyrinogen III. Reaction R03165 (Kalk_09145), as in step 6 of reaction sequence 7.
(6) Uroporphyrinogen III <=> Precorrin 2. 2 S-Adenosyl-L-methionine + Uroporphyrinogen III <=> 2 S-Adenosyl-L-homocysteine + Precorrin 2 (R03194, EC 2.1.1.107). Catalysed by uroporphyrin-III C-methyltransferase / precorrin-2 dehydrogenase / sirohydrochlorin ferrochelatase: cobA (Kalk_00025); uroporphyrin-III C-methyltransferase: Kalk_09140.
(7) Precorrin 2 <=> Sirohydrochlorin. Precorrin 2 + NAD+ <=> Sirohydrochlorin + NADH + H+ (R03947, EC 1.3.1.76). Catalysed by uroporphyrin-III C-methyltransferase / precorrin-2 dehydrogenase / sirohydrochlorin ferrochelatase: cobA.
(8) Sirohydrochlorin <=> Siroheme. Siroheme + 2 H+ <=> Fe2+ + Sirohydrochlorin (R02864, EC 4.99.1.4). Catalysed by uroporphyrin-III C-methyltransferase / precorrin-2 dehydrogenase / sirohydrochlorin ferrochelatase: cobA.

Reaction sequence 17:
(1) Chorismate <=> 4-Hydroxybenzoate. Reaction R01302 (Kalk_12605), as in step 1 of reaction sequence 14.
(2) 4-Hydroxybenzoate + all-trans-Polyprenyl diphosphate <=> 4-Hydroxy-3-polyprenylbenzoate. Reaction R05000 (Kalk_12600), as in step 2 of reaction sequence 14.
(3) 4-Hydroxy-3-polyprenylbenzoate <=> 2-Polyprenylphenol. Reaction R04985 (Kalk_19410, Kalk_19415), as in step 3 of reaction sequence 14.
(4) 2-Polyprenylphenol <=> 2-Polyprenyl-6-hydroxyphenol. 2-Polyprenylphenol + Prephenate + Acceptor <=> 2-Polyprenyl-6-hydroxyphenol + Phenylpyruvate + CO2 + Reduced acceptor (R13439, EC 1.97.1.15). Catalysed by 2-(all-trans-polyprenyl)phenol 6-hydroxylase (prephenate) UbiU: Kalk_19405; 2-(all-trans-polyprenyl)phenol 6-hydroxylase (prephenate) UbiV: Kalk_19400.
(5) 2-Polyprenyl-6-hydroxyphenol <=> 2-Polyprenyl-6-methoxyphenol. Reaction R08769 (Kalk_00125, Kalk_03710), as in step 5 of reaction sequence 14.
(6) 2-Polyprenyl-6-methoxyphenol <=> 2-Methoxy-6-all-trans-polyprenyl-1,4-benzoquinol. 2-Polyprenyl-6-methoxyphenol + Prephenate + Acceptor <=> 2-Methoxy-6-all-trans-polyprenyl-1,4-benzoquinol + Phenylpyruvate + CO2 + Reduced acceptor (R13440, EC 1.97.1.15). Catalysed by 2-(all-trans-polyprenyl)phenol 6-hydroxylase (prephenate) UbiU: Kalk_19405; 2-(all-trans-polyprenyl)phenol 6-hydroxylase (prephenate) UbiV: Kalk_19400.
(7) 2-Methoxy-6-all-trans-polyprenyl-1,4-benzoquinol <=> 5-Methoxy-2-methyl-3-(all-trans-polyprenyl)benzene-1,4-diol. Reaction R09737 (Kalk_07380), as in step 7 of reaction sequence 14.

This pathway is Metabolic pathways - Ketobacter alkanivorans.
KEGG pathway kak01100
